Pathway: Glutathione metabolism - Leptolyngbya sp. O-77
KEGG pathway let00480
Organism: Leptolyngbya sp. O-77 (Prokaryotes > Bacteria > Cyanobacteriota > Leptolyngbya)
The steps and any description are KEGG's general ones. This genome's genes are matched to them by orthology.
Class: Metabolism > Metabolism of other amino acids

[Reactions]
* gamma-L-Glutamyl-L-cysteine => Glutathione. ATP + gamma-L-Glutamyl-L-cysteine + Glycine <=> ADP + Orthophosphate + Glutathione (R00497, EC 6.3.2.3). Catalysed by glutathione synthase: gshB (O77CONTIG1_01442).
* 5-Oxoproline => L-Glutamate. ATP + 5-Oxoproline + 2 H2O <=> ADP + Orthophosphate + L-Glutamate (R00251, EC 3.5.2.9). Catalysed by 5-oxoprolinase (ATP-hydrolysing): apc3 (O77CONTIG1_02494).
* Glutathione => Glutathione disulfide. Hydrogen peroxide + 2 Glutathione <=> Glutathione disulfide + 2 H2O (R00274, EC 1.11.1.9). Catalysed by glutathione peroxidase: gpx1 (O77CONTIG1_01599).
* Glutathione => Cys-Gly + L-Glutamate. Glutathione + H2O <=> Cys-Gly + L-Glutamate (R00494, EC 3.4.19.13). Catalysed by gamma-glutamyltranspeptidase / glutathione hydrolase: ywrD (O77CONTIG1_00718), acyI (O77CONTIG1_04895).
* Cys-Gly => Glycine + L-Cysteine. Cys-Gly + H2O <=> L-Cysteine + Glycine (R00899, EC 3.4.11.1, 3.4.11.2). Catalysed by leucyl aminopeptidase: pepA (O77CONTIG1_03081); aminopeptidase N: pepN (O77CONTIG1_03709).
* Glutathione + L-Amino acid => (5-L-Glutamyl)-L-amino acid + Cys-Gly. Glutathione + L-Amino acid <=> Cys-Gly + (5-L-Glutamyl)-L-amino acid (R01262, EC 2.3.2.2). Catalysed by gamma-glutamyltranspeptidase / glutathione hydrolase: ywrD, acyI.
* RX + Glutathione => R-S-Glutathione. RX + Glutathione <=> Halide + R-S-Glutathione (R03522, EC 2.5.1.18). Catalysed by glutathione S-transferase: yfcG_1 (O77CONTIG1_00290), yfcF (O77CONTIG1_01457), ligE (O77CONTIG1_01601).
* R-S-Glutathione => R-S-Cysteinylglycine + L-Glutamate. R-S-Glutathione + H2O <=> R-S-Cysteinylglycine + L-Glutamate (R03916, EC 2.3.2.2). Catalysed by gamma-glutamyltranspeptidase / glutathione hydrolase: ywrD, acyI.
* R-S-Cysteinylglycine => S-Substituted L-cysteine + Glycine. R-S-Cysteinylglycine + H2O <=> S-Substituted L-cysteine + Glycine (R04951, EC 3.4.11.1, 3.4.11.2). Catalysed by leucyl aminopeptidase: pepA; aminopeptidase N: pepN.
* NADP+ => NADPH. Isocitrate + NADP+ <=> 2-Oxoglutarate + CO2 + NADPH + H+ (R00267, EC 1.1.1.42). Catalysed by isocitrate dehydrogenase: icd (O77CONTIG1_03703).
* NADP+ => NADPH. 6-Phospho-D-gluconate + NADP+ <=> D-Ribulose 5-phosphate + CO2 + NADPH + H+ (R01528, EC 1.1.1.44). Catalysed by 6-phosphogluconate dehydrogenase: gnd (O77CONTIG1_01871).
* NADP+ => NADPH. beta-D-Glucose 6-phosphate + NADP+ <=> D-Glucono-1,5-lactone 6-phosphate + NADPH + H+ (R02736, EC 1.1.1.363, 1.1.1.49). Catalysed by glucose-6-phosphate 1-dehydrogenase: zwf (O77CONTIG1_02566).

[Other genes on the map]
* O77CONTIG1_00756: stringent starvation protein
